AGORA2 Enterococcus faecium UAA722: Exchange/demand reaction
Organism: Enterococcus faecium UAA722
157 reactions and 115 genes.

- ATP + Water => ADP + proton + hydrogenphosphate in the cytosol. Demand for ATP, Cytosolic, no gene assigned.
- => DNA replication in the cytosol. DNA replication, encoded by SKE_RS03330 and (SKE_RS05290 or SKE_RS08380) and SKE_RS11500 and SKE_RS11475 and SKE_RS10510 and SKE_RS03315 and SKE_RS10465 and SKE_RS08385 and SKE_RS10715 and SKE_RS09985 and SKE_RS10645 and (SKE_RS07560 or SKE_RS08625) and (SKE_RS03345 or SKE_RS14965) and SKE_RS03320 and (SKE_RS08090 or SKE_RS12385) and SKE_RS03855 and unknown genes and SKE_RS10710 and SKE_RS10750 and SKE_RS03335 and SKE_RS13045 and SKE_RS10460.
- => Protein biosynthesis in the cytosol. Protein biosynthesis, encoded by SKE_RS07025 and SKE_RS04115 and SKE_RS07400 and SKE_RS03580 and SKE_RS03685 and SKE_RS03795 and SKE_RS03310 and SKE_RS03735 and SKE_RS03640 and SKE_RS03605 and SKE_RS12870 and SKE_RS05015 and SKE_RS03615 and SKE_RS04440 and SKE_RS13990 and SKE_RS03725 and SKE_RS12780 and SKE_RS03610 and SKE_RS07425 and SKE_RS03695 and SKE_RS03715 and (SKE_RS04225 or SKE_RS03665) and SKE_RS03675 and SKE_RS03240 and unknown gene and SKE_RS13330 and SKE_RS03660 and SKE_RS11640 and SKE_RS09980 and SKE_RS03595 and SKE_RS08050 and SKE_RS13765 and SKE_RS03625 and SKE_RS07070 and SKE_RS03360 and SKE_RS03620 and SKE_RS11285 and SKE_RS03600 and SKE_RS07075 and SKE_RS03690 and SKE_RS11830 and SKE_RS13995 and SKE_RS08395 and SKE_RS03650 and (SKE_RS13950 or SKE_RS07890) and SKE_RS03350 and SKE_RS13055 and SKE_RS03635 and SKE_RS03680 and SKE_RS12775 and SKE_RS09815 and SKE_RS03720 and SKE_RS03575 and SKE_RS03340 and SKE_RS03670 and SKE_RS13160 and SKE_RS09810 and SKE_RS07265 and SKE_RS08390 and SKE_RS14610 and SKE_RS14000 and SKE_RS03655 and SKE_RS13770 and SKE_RS03645 and SKE_RS09805 and SKE_RS11650 and SKE_RS12410 and SKE_RS08015 and SKE_RS11415 and SKE_RS13185 and SKE_RS03630 and SKE_RS08400 and SKE_RS12880 and SKE_RS03980 and SKE_RS04435 and SKE_RS09535 and SKE_RS12350.
- => RNA transcription in the cytosol. RNA transcription, encoded by SKE_RS03850 and SKE_RS03730 and SKE_RS12695 and SKE_RS10615 and SKE_RS10745 and SKE_RS14120 and (SKE_RS15545 or SKE_RS12690) and unknown gene and SKE_RS14125 and SKE_RS07420 and SKE_RS03305 and SKE_RS08100 and unknown gene.
Boundary reactions, cytosol, leaves the system: 2-(Hydroxymethyl)phenol; 4-Hydroxy-benzyl alcohol; 5-deoxyribose; Hydroquinone; Sodium; teichuronic acid (GlcA + GalNac, 45 repeating unit).
Boundary reactions, cytosol, both ways: 4,5-dihydroxy-2,3-pentanedione; Produced biomass; Peptidoglycan polymer (n-1 subunits).
Boundary reactions, extracellular space, both ways: 1,2-Diacyl-sn-glycerol (dioctadecanoyl, n-C18:0); 1,5-Diaminopentane; 2-Oxobutanoate; L-dopa; 4-Aminobutanoate; 4-Amino-5-hydroxymethyl-2-methylpyrimidine; chenodeoxycholate; Acetate; Acetaldehyde; N-acetyl-D-glucosamine; (R)-Acetoin; Adenosine; Adenosylcobalamin; D-alanine; L-alanine; L-alanyl-L-aspartate; L-alanyl-L-glutamine; L-alanyl-L-glutamate; L-alanylglycine; L-alanyl-L-histidine; L-alanyl-L-leucine; L-alanyl-L-threonine; L-arabinose; Arabinotriose; Arbutin; L-arginine; Arsenobetaine; Biotin; calcium(2+); Cadmium; cellobiose; L-cysteinylglycine; Choline; Cholate; Choline sulfate; Chloride; Carbon dioxide; Co2+; L-Carnitine; crotonobetaine; Cu2+; Gemcitabine; 2,2-Difluorodeoxyuridine; glycochenodeoxycholate; 1,4-Dihydroxy-2-naphthoate; Dopamine; 2-deoxy-D-ribose; Ethanol; Fe2+; Fe3+; Ferrichrome; Folate; Formate; D-Fructose; D-Galactose; galactitol; D-Glucosamine; gamma-butyrobetaine; glycocholate; D-glucose; L-glutamine; L-glutamate; Glycine; Glycyl-L-asparagine; Glycyl-L-aspartate; glycine betaine; Glycerol; Gly-Cys; Glycyl-L-glutamine; Glycyl-L-glutamate; Glycylleucine; Glycyl-L-methionine; Glycylphenylalanine; Glycylproline; Glycyl-L-tyrosine; proton; Water; Hg2+; L-histidine; Hypoxanthine; L-isoleucine; potassium; Kestose (2 fru, 1 glc inulin-type fructo-oligosaccharide); Kestopentaose (4 fru, 1 glc inulin-type fructo-oligosaccharide); Kestotetraose (3 fru, 1 glc inulin-type fructo-oligosaccharide); D-lactate; L-lactate; Lactulose; Lactose; L-leucine; L-lysine; Maltose; Maltohexaose; maltotriose; D-Mannose; mannotriose (beta-1,4); D-Methionine; L-methionine; L-methionyl-L-alanine; L-methionine-R-sulfoxide; L-Methionine Sulfoxide; magnesium; Mn2+; D-Mannitol; Menaquinone 7; Menaquinone 8; Sodium; Nicotinate; Ammonium; Nitrite; O2; Ornithine; Lead; Protoheme; hydrogenphosphate; (R)-Pantothenate; L-proline; Putrescine; Ubiquinone-8; D-ribose; Riboflavin; Salicin; D-glucitol; D-serine; L-serine; Siroheme; sulfate; Spermidine; Succinate; Sucrose; Taurine; taurocholate; taurochenodeoxycholate; Thiamin; L-threonine; Trehalose; L-tryptophan; Tyramine; L-tyrosine; uracil; L-valine; Xanthine; aldehydo-D-xylose; Zinc.

Genes: SKE_RS03330, SKE_RS05290, SKE_RS08380, SKE_RS11500, SKE_RS11475, SKE_RS10510, SKE_RS03315, SKE_RS10465, SKE_RS08385, SKE_RS10715, SKE_RS09985, SKE_RS10645, SKE_RS07560, SKE_RS08625, SKE_RS03345, SKE_RS14965, SKE_RS03320, SKE_RS08090, SKE_RS12385, SKE_RS03855, SKE_RS10710, SKE_RS10750, SKE_RS03335, SKE_RS13045, SKE_RS10460, SKE_RS07025, SKE_RS04115, SKE_RS07400, SKE_RS03580, SKE_RS03685, SKE_RS03795, SKE_RS03310, SKE_RS03735, SKE_RS03640, SKE_RS03605, SKE_RS12870, SKE_RS05015, SKE_RS03615, SKE_RS04440, SKE_RS13990, SKE_RS03725, SKE_RS12780, SKE_RS03610, SKE_RS07425, SKE_RS03695, SKE_RS03715, SKE_RS04225, SKE_RS03665, SKE_RS03675, SKE_RS03240, SKE_RS13330, SKE_RS03660, SKE_RS11640, SKE_RS09980, SKE_RS03595, SKE_RS08050, SKE_RS13765, SKE_RS03625, SKE_RS07070, SKE_RS03360, SKE_RS03620, SKE_RS11285, SKE_RS03600, SKE_RS07075, SKE_RS03690, SKE_RS11830, SKE_RS13995, SKE_RS08395, SKE_RS03650, SKE_RS13950, SKE_RS07890, SKE_RS03350, SKE_RS13055, SKE_RS03635, SKE_RS03680, SKE_RS12775, SKE_RS09815, SKE_RS03720, SKE_RS03575, SKE_RS03340, SKE_RS03670, SKE_RS13160, SKE_RS09810, SKE_RS07265, SKE_RS08390, SKE_RS14610, SKE_RS14000, SKE_RS03655, SKE_RS13770, SKE_RS03645, SKE_RS09805, SKE_RS11650, SKE_RS12410, SKE_RS08015, SKE_RS11415, SKE_RS13185, SKE_RS03630, SKE_RS08400, SKE_RS12880, SKE_RS03980, SKE_RS04435, SKE_RS09535, SKE_RS12350, SKE_RS03850, SKE_RS03730, SKE_RS12695, SKE_RS10615, SKE_RS10745, SKE_RS14120, SKE_RS15545, SKE_RS12690, SKE_RS14125, SKE_RS07420, SKE_RS03305, SKE_RS08100